(8E,10E)-dodeca-8,10-dienol biosynthesis in an organism or community that the file does not name
Subsystem of filtered-Reactions.tbl (DriesClose/Validation-PaRMMoSaHN), a genome-scale metabolic model of an organism or community that the file does not name. It holds 31 reactions and 2 genes.

- CoA + 3-Oxoadipyl-CoA → Acetyl-CoA + Succinyl-CoA in the cytosol. Succinyl-CoA:acetyl-CoA C-acyltransferase (EC 2.3.1.9, 2.3.1.16), encoded by OCPOBL_18985. KEGG R00829; MetaNetX MNXR94967.
- Acetyl-CoA + Propionyl-CoA ⇌ CoA + 2-Methylacetoacetyl-CoA in the cytosol. acetyl-CoA:propanoyl-CoA 2-C-acetyltransferase (EC 2.3.1.9, 2.3.1.16), encoded by OCPOBL_18985. KEGG R00927; MetaNetX MNXR95195.
- Acetyl-CoA + Butyryl-CoA ⇌ CoA + 3-Oxohexanoyl-CoA in the cytosol. butanoyl-CoA:acetyl-CoA C-butanoyltransferase (EC 2.3.1.9, 2.3.1.16), encoded by OCPOBL_18985. KEGG R01177; MetaNetX MNXR95196.
- NAD + (S)-Hydroxyhexanoyl-CoA ⇌ H+ + NADH + 3-Oxohexanoyl-CoA in the cytosol. (S)-Hydroxyhexanoyl-CoA:NAD+ oxidoreductase (EC 1.1.1.35), encoded by OCPOBL_18975. KEGG R04748; MetaNetX MNXR100543.
- Acetyl-CoA + Octanoyl-CoA ⇌ CoA + 3-Oxodecanoyl-CoA in the cytosol. Octanoyl-CoA:acetyl-CoA C-acyltransferase (EC 2.3.1.9, 2.3.1.16), encoded by OCPOBL_18985. KEGG R03778; MetaNetX MNXR95198.
- NAD + (S)-Hydroxydecanoyl-CoA ⇌ H+ + NADH + 3-Oxodecanoyl-CoA in the cytosol. (S)-Hydroxydecanoyl-CoA:NAD+ oxidoreductase (EC 1.1.1.35), encoded by OCPOBL_18975. KEGG R04743; MetaNetX MNXR100545.
- Acetyl-CoA + Myristoyl-CoA ⇌ CoA + 3-Oxopalmitoyl-CoA in the cytosol. myristoyl-CoA:acetylCoA C-myristoyltransferase (EC 2.3.1.9, 2.3.1.16), encoded by OCPOBL_18985. KEGG R03991; MetaNetX MNXR95203.
- NAD + (S)-3-Hydroxyhexadecanoyl-CoA ⇌ H+ + NADH + 3-Oxopalmitoyl-CoA in the cytosol. (S)-3-Hydroxyhexadecanoyl-CoA:NAD+ oxidoreductase (EC 1.1.1.35), encoded by OCPOBL_18975. KEGG R04737; MetaNetX MNXR100548.
- Acetyl-CoA + Decanoyl-CoA ⇌ CoA + 3-Oxododecanoyl-CoA in the cytosol. Decanoyl-CoA:acetyl-CoA C-acyltransferase (EC 2.3.1.9, 2.3.1.16), encoded by OCPOBL_18985. KEGG R04742; MetaNetX MNXR95200.
- NAD + (S)-3-Hydroxydodecanoyl-CoA ⇌ H+ + NADH + 3-Oxododecanoyl-CoA in the cytosol. (S)-3-Hydroxydodecanoyl-CoA:NAD+ oxidoreductase (EC 1.1.1.35), encoded by OCPOBL_18975. KEGG R04741; MetaNetX MNXR100546.
- Acetyl-CoA + Hexanoyl-CoA ⇌ CoA + 3-Oxooctanoyl-CoA in the cytosol. Hexanoyl-CoA:acetyl-CoA C-acyltransferase (EC 2.3.1.9, 2.3.1.16), encoded by OCPOBL_18985. KEGG R04747; MetaNetX MNXR109092.
- NAD + (S)-Hydroxyoctanoyl-CoA ⇌ H+ + NADH + 3-Oxooctanoyl-CoA in the cytosol. (S)-Hydroxyoctanoyl-CoA:NAD+ oxidoreductase (EC 1.1.1.35), encoded by OCPOBL_18975. KEGG R04745; MetaNetX MNXR100544.
- CoA + Benzoyl acetyl-CoA ⇌ H+ + Acetyl-CoA + Benzoyl-CoA in the cytosol. rxn03796 (EC 2.3.1.9, 2.3.1.16), encoded by OCPOBL_18985. KEGG R05506; MetaNetX MNXR109642.
- Acetyl-CoA + Acyl-CoA ⇌ CoA + 3-Oxoacyl-CoA in the cytosol. Acyl-CoA:acetyl-CoA C-acyltransferase (EC 2.3.1.9, 2.3.1.16), encoded by OCPOBL_18985. KEGG R00391; MetaNetX MNXR100928.
- NAD + (S)-3-Hydroxyacyl-CoA ⇌ H+ + NADH + 3-Oxoacyl-CoA in the cytosol. (3S)-3-Hydroxyacyl-CoA:NAD+ oxidoreductase (EC 1.1.1.35), encoded by OCPOBL_18975. KEGG R01778; MetaNetX MNXR100551.
- Acetyl-CoA + Lauroyl-CoA ⇌ CoA + 3-Oxotetradecanoyl-CoA in the cytosol. Lauroyl-CoA:acetyl-CoA C-acyltransferase (EC 2.3.1.9, 2.3.1.16), encoded by OCPOBL_18985. KEGG R03858; MetaNetX MNXR95201.
- H+ + NADH + 3-Oxotetradecanoyl-CoA → NAD + (S)-3-Hydroxytetradecanoyl-CoA in the cytosol. (S)-3-Hydroxytetradecanoyl-CoA:NAD+ oxidoreductase (EC 1.1.1.35), encoded by OCPOBL_18975. KEGG R04739; MetaNetX MNXR100547.
- Acetyl-CoA + OPC6-CoA ⇌ CoA + 3-Oxo-OPC8-CoA in the cytosol. rxn07681 (EC 2.3.1.9, 2.3.1.16), encoded by OCPOBL_18985. KEGG R07891; MetaNetX MNXR111474.
- NAD + 3-Hydroxy-OPC8-CoA ⇌ H+ + NADH + 3-Oxo-OPC8-CoA in the cytosol. rxn07680 (EC 1.1.1.35), encoded by OCPOBL_18975. KEGG R07890; MetaNetX MNXR111473.
- Acetyl-CoA + OPC4-CoA ⇌ CoA + 3-Oxo-OPC6-CoA in the cytosol. rxn07685 (EC 2.3.1.9, 2.3.1.16), encoded by OCPOBL_18985. KEGG R07895; MetaNetX MNXR111478.
- NAD + 3-Hydroxy-OPC6-CoA ⇌ H+ + NADH + 3-Oxo-OPC6-CoA in the cytosol. rxn07684 (EC 1.1.1.35), encoded by OCPOBL_18975. KEGG R07894; MetaNetX MNXR111477.
- Acetyl-CoA + (+)-7-Isojasmonic acid CoA ⇌ CoA + 3-Oxo-OPC4-CoA in the cytosol. rxn07689 (EC 2.3.1.9, 2.3.1.16), encoded by OCPOBL_18985. KEGG R07899; MetaNetX MNXR111482.
- NAD + 3-Hydroxy-OPC4-CoA ⇌ H+ + NADH + 3-Oxo-OPC4-CoA in the cytosol. rxn07688 (EC 1.1.1.35), encoded by OCPOBL_18975. KEGG R07898; MetaNetX MNXR111481.
- Acetyl-CoA + (4Z,7Z,10Z,13Z,16Z,19Z)-Docosahexaenoyl-CoA ⇌ CoA + (6Z,9Z,12Z,15Z,18Z,21Z)-3-Oxotetracosahexa-6,9,12,15,18,21-enoyl-CoA in the cytosol. rxn07727 (EC 2.3.1.9, 2.3.1.16), encoded by OCPOBL_18985. KEGG R07937; MetaNetX MNXR111520.
- NAD + (6Z,9Z,12Z,15Z,18Z,21Z)-3-Hydroxytetracosahexa-6,9,12,15,18,21- enoyl-CoA ⇌ H+ + NADH + (6Z,9Z,12Z,15Z,18Z,21Z)-3-Oxotetracosahexa-6,9,12,15,18,21-enoyl-CoA in the cytosol. rxn07726 (EC 1.1.1.35, 1.1.1.211), encoded by OCPOBL_18975. KEGG R07936; MetaNetX MNXR111519.
- Acetyl-CoA + (4Z,7Z,10Z,13Z,16Z)-Docosapentaenoyl-CoA ⇌ CoA + (6Z,9Z,12Z,15Z,18Z)-3-Oxotetracosapenta-6,9,12,15,18-enoyl-CoA in the cytosol. rxn07743 (EC 2.3.1.9, 2.3.1.16), encoded by OCPOBL_18985. KEGG R07953; MetaNetX MNXR111536.
- NAD + (6Z,9Z,12Z,15Z,18Z)-3-Hydroxytetracosapenta-6,9,12,15,18-enoyl-CoA ⇌ H+ + NADH + (6Z,9Z,12Z,15Z,18Z)-3-Oxotetracosapenta-6,9,12,15,18-enoyl-CoA in the cytosol. rxn07742 (EC 1.1.1.35, 1.1.1.211), encoded by OCPOBL_18975. KEGG R07952; MetaNetX MNXR111535.
- CoA + 7-Methyl-3-oxo-6-octenoyl-CoA ⇌ Acetyl-CoA + 5-Methylhex-4-enoyl-CoA in the cytosol. 7-methyl-3-oxo-6-octenoyl-CoA:acetyl-CoA C-acyltransferase (EC 2.3.1.9, 2.3.1.16), encoded by OCPOBL_18985. KEGG R08091; MetaNetX MNXR111670.
- CoA + 5-Methyl-3-oxo-4-hexenoyl-CoA ⇌ H+ + Acetyl-CoA + Dimethylacryloyl-CoA in the cytosol. 3-methylcrotonyl-CoA:acetyl-CoA C-acyltransferase (EC 2.3.1.9, 2.3.1.16), encoded by OCPOBL_18985. KEGG R08095; MetaNetX MNXR111674.
- CoA + 3alpha,7alpha-Dihydroxy-5beta-24-oxocholestanoyl-CoA → Propionyl-CoA + Chenodeoxyglycocholoyl-CoA in the cytosol. acetyl-CoA C-acyltransferase, putative / 3-ketoacyl-CoA thiolase, putative (EC 2.3.1.9, 2.3.1.16), encoded by OCPOBL_18985.
- CoA + 3-Oxostearoyl-CoA → H+ + Acetyl-CoA + Palmitoyl-CoA in the cytosol. 3-ketoacyl-CoA thiolase (EC 2.3.1.9, 2.3.1.16), encoded by OCPOBL_18985.